One subsystem of AGORA2 Lachnoclostridium nov ERR2230132, a genome-scale metabolic model of Lachnoclostridium nov ERR2230132, version 2.01: 14 reactions and 15 genes.
Reactions are grouped by the subsystem they have in other AGORA2 strains.

1. N-Acetylneuraminate lyase, EC 4.1.3.3
   N-acetylneuraminate => N-acetyl-D-mannosamine + Pyruvate  (cytoplasm)
   Genes: ERR2230132.contigs.RAST.CDS.351

2. UDP-N-acetyl-D-glucosamine 2-epimerase (Hydrolysis), EC 3.2.1.183, 5.1.3.14, 5.1.3.7
   H2O + UDP-N-acetyl-alpha-D-glucosamine(2-) <=> N-acetyl-D-mannosamine + H+ + UDP  (cytoplasm)
   Genes: ERR2230132.contigs.RAST.CDS.1416

3. Hexosaminidase, EC 3.2.1.52
   N,N-diacetylchitobiose + H2O <=> 2 N-acetyl-D-glucosamine  (cytoplasm)
   Genes: ERR2230132.contigs.RAST.CDS.1306 or ERR2230132.contigs.RAST.CDS.3819

4. N-acetylmannosamine 6-phosphate epimerase, EC 5.1.3.9
   N-acetyl-D-mannosamine 6-phosphate(2-) <=> N-acetyl-D-glucosamine 6-phosphate(2-)  (cytoplasm)
   Genes: ERR2230132.contigs.RAST.CDS.389

5. N-Acetylglucosamine-6-Phosphate Deacetylase, EC 3.5.1.25
   N-acetyl-D-glucosamine 6-phosphate(2-) + H2O => Acetate + D-Glucosamine 6-phosphate  (cytoplasm)
   Genes: ERR2230132.contigs.RAST.CDS.1248

6. Glucosamine-6-Phosphate Deaminase, EC 3.5.99.6
   D-Glucosamine 6-phosphate + H2O => D-Fructose 6-phosphate + Ammonium  (cytoplasm)
   Genes: ERR2230132.contigs.RAST.CDS.627

7. Glutamine-Fructose-6-Phosphate Transaminase, EC 2.6.1.16
   D-Fructose 6-phosphate + L-glutamine => D-Glucosamine 6-phosphate + L-glutamate  (cytoplasm)
   Genes: ERR2230132.contigs.RAST.CDS.2096

8. CDPglucose 4,6-hydro-lyase, EC 4.2.1.45
   CDPglucose => CDP-4-dehydro-6-deoxy-D-glucose + H2O  (cytoplasm)
   Genes: ERR2230132.contigs.RAST.CDS.1601

9. UDP-N-Acetylglucosamine Diphosphorylase, EC 2.7.7.23
   N-Acetyl-D-glucosamine 1-phosphate + H+ + UTP => Diphosphate + UDP-N-acetyl-alpha-D-glucosamine(2-)  (cytoplasm)
   Genes: ERR2230132.contigs.RAST.CDS.3018 and unknown gene

10. UDP-N-acetylglucosamine 2-epimerase, EC 5.1.3.14
   UDP-N-acetyl-alpha-D-glucosamine(2-) <=> UDP-N-acetyl-D-mannosamine  (cytoplasm)
   Genes: ERR2230132.contigs.RAST.CDS.1416

11. beta-1,4-N-acetylmannosaminyltransferase, EC 2.4.1.187
   UDP-N-acetyl-D-mannosamine + Undecaprenyl diphospho N-acetyl-glucosamine <=> N-Acetyl-beta-D-mannosaminyl-1,4-N-acetyl-D- glucosaminyldiphosphoundecaprenol + H+ + UDP  (cytoplasm)

12. UDP-N-Acetylglucosamine 4-Epimerase, EC 5.1.3.7
   UDP-N-acetyl-alpha-D-glucosamine(2-) <=> UDP-N-acetyl-D-galactosamine(2-)  (cytoplasm)
   Genes: ERR2230132.contigs.RAST.CDS.418 or ERR2230132.contigs.RAST.CDS.1446

13. UDP-N-acetylglucosamine 1-carboxyvinyltransferase (EC 2.5.1.7)
   Phosphoenolpyruvate + UDP-N-acetyl-alpha-D-glucosamine(2-) <=> phosphate + UDP-N-acetyl-3-O-(1-carboxyvinyl)-D-glucosamine  (cytoplasm)
   Genes: ERR2230132.contigs.RAST.CDS.2943 or ERR2230132.contigs.RAST.CDS.414

14. UDPgalactopyranose mutase, EC 5.4.99.9
   UDP-D-galactose(2-) => UDP-D-galacto-1,4-furanose  (cytoplasm)
   Genes: ERR2230132.contigs.RAST.CDS.1377

Subsystem: Aminosugar metabolism